L-alanine degradation II (to D-lactate) in Brevundimonas naejangsanensis
Subsystem of Brevundimonas-naejangsanensis (paromita98/RECONSTRUCTION-OF-GENOME-SCALE-METABOLIC-MODEL), a genome-scale metabolic model of Brevundimonas naejangsanensis. It holds 3 reactions.

reaction | equation | compartment | EC | gene rule | PMID
rxn00500_c0: (R)-Lactate:NAD+ oxidoreductase | NAD + D-Lactate ⇌ H+ + Pyruvate + NADH | cytosol | 1.1.1.28 | - | -
rxn00191_c0: L-Alanine:2-oxoglutarate aminotransferase | 2-Oxoglutarate + L-Alanine ⇌ Pyruvate + L-Glutamate | cytosol | 2.6.1.2 | - | -
rxn00182_c0: L-Glutamate:NAD+ oxidoreductase (deaminating) | H2O + NAD + L-Glutamate ⇌ H+ + NH3 + NADH + 2-Oxoglutarate | cytosol | 1.4.1.3 | - | -